Curtobacterium sp. Leaf154 (dtriadis/ModelSEEDpy): Tyrosine metabolism
Organism: Curtobacterium sp. Leaf154
3 reactions and 3 genes.
The model file names no subsystems; reactions are grouped by the subsystem or pathway that their identifiers have in BiGG, VMH, KEGG or MetaCyc, so a group may be only a fragment of its pathway.

1. 4-fumarylacetoacetate fumarylhydrolase, EC 3.7.1.2
   H+ + Fumarate + Acetoacetate <-> H2O + Fumarylacetoacetate  (cytosol)
   Genes: ASF75_RS10175 or ASF75_RS16360

2. 5-Oxopent-3-ene-1,2,5-tricarboxylate carboxy-lyase, EC 4.1.1.68
   H+ + 5-Carboxy-2-oxohept-3-enedioate -> CO2 + 2-Hydroxyhepta-2,4-dienedioate  (cytosol)
   Genes: ASF75_RS12015 or ASF75_RS12015

3. rxn02885, EC 5.3.2.M1, 5.3.3.-
   2-Hydroxyhepta-2,4-dienedioate -> 2-Oxohept-3-enedioate  (cytosol)
   Genes: ASF75_RS12015